One subsystem of SRR9220721.asm1 (Gibbons-Lab/2021_microbiome_course_data), a genome-scale metabolic model of an organism or community that the file does not name: 5 reactions and 9 genes.
The model file names no subsystems; reactions are grouped by the subsystem or pathway that their identifiers have in BiGG, VMH, KEGG or MetaCyc, so a group may be only a fragment of its pathway.

1. Aldehyde dehydrogenase  formaldehyde  NAD, EC 1.2.1.46
   Formaldehyde + H2O + NAD+ => Formate + 2 H+ + NADH  (cytosol)
   Genes: k141_120_29 or k141_120_46 or k141_149_226

2. CYTBD2
   2 H+ [cytosol] + Menaquinol 8 [cytosol] + 0.5 O2 [cytosol] => H2O [cytosol] + 2 H+ [extracellular space] + Menaquinone 8 [cytosol]
   Genes: k141_190_90 and k141_38_66 and k141_40_8

3. Formyl coa hydrolase, EC 3.1.2.10
   Formyl-CoA(4-) + H2O => CoA + Formate + H+  (cytosol)
   Genes: k141_120_165

4. CMCBTFL
   Carboxymycobactin T (R=8 carbon, final carbon is carboxyl group) [cytosol] + Iron (Fe3+) [extracellular space] => Iron(III) chelated carboxymycobactin T (R=8 carbon, final carbon is carboxyl group) [cytosol]
   Genes: k141_149_26 and k141_149_27

5. CMCBTFU
   Iron(III) chelated carboxymycobactin T (R=8 carbon, final carbon is carboxyl group) => Carboxymycobactin T (R=8 carbon, final carbon is carboxyl group) + Iron (Fe3+) + H+  (cytosol)
   Genes: k141_149_26 and k141_149_27

Genes: k141_120_29, k141_120_46, k141_149_226, k141_149_26, k141_149_27, k141_190_90, k141_38_66, k141_40_8, k141_120_165

Subsystem: Redox Metabolism